# Nucleotide excision repair - Salmonella enterica subsp. enterica serovar Heidelberg SL476
KEGG pathway seh03420
Organism: Salmonella enterica subsp. enterica serovar Heidelberg SL476 (Prokaryotes > Bacteria > Enterobacteria > Salmonella)
Projected from a reference pathway through KEGG orthologs, so not all of it need apply to this organism.
Class: Genetic Information Processing > Replication and repair

Nucleotide excision repair (NER) is a mechanism to recognize and repair bulky DNA damage caused by compounds, environmental carcinogens, and exposure to UV-light. In humans hereditary defects in the NER pathway are linked to at least three diseases: xeroderma pigmentosum (XP), Cockayne syndrome (CS), and trichothiodystrophy (TTD). The repair of damaged DNA involves at least 30 polypeptides within two different sub-pathways of NER known as transcription-coupled repair (TCR-NER) and global genome repair (GGR-NER). TCR refers to the expedited repair of lesions located in the actively transcribed strand of genes by RNA polymerase II (RNAP II). In GGR-NER the first step of damage recognition involves XPC-hHR23B complex together with XPE complex (in prokaryotes, uvrAB complex). The following steps of GGR-NER and TCR-NER are similar.

## Genes
* mfd (SeHA_C1330): transcription-repair coupling factor [K03723; EC 5.6.2.4]
* uvrA (SeHA_C4597): excinuclease ABC, A subunit [K03701]
* uvrB (SeHA_C0925): excinuclease ABC, B subunit [K03702]
* uvrC (SeHA_C2161): excinuclease ABC, C subunit [K03703]
* uvrD (SeHA_C4279): DNA helicase II [K03657; EC 5.6.2.4]
* SeHA_C4327: DNA polymerase I [K02335; EC 2.7.7.7]
* ligA (SeHA_C4065): NAD-dependent DNA ligase domain protein [K01972; EC 6.5.1.2]
* ligA (SeHA_C2686): DNA ligase, NAD-dependent [K01972; EC 6.5.1.2]
